Biosynthesis of secondary metabolites - Acanthisitta chloris (rifleman) (part 2 of 2)
KEGG pathway achl01110
Organism: Acanthisitta chloris (rifleman) (Eukaryotes > Animals > Birds > Passeriformes)
The steps and any description are KEGG's general ones. This genome's genes are matched to them by orthology.

## Further reactions
* Phosphatidylethanolamine <=> Phosphatidate. Phosphatidylethanolamine + H2O <=> Ethanolamine + Phosphatidate (R02051, EC 3.1.4.4). Catalysed by phospholipase D1/2: PLD1 (103807267); phospholipase D3/4: PLD4 (103799577).
* Phosphatidate <=> CDP-diacylglycerol. CTP + Phosphatidate <=> Diphosphate + CDP-diacylglycerol (R01799, EC 2.7.7.41). Catalysed by phosphatidate cytidylyltransferase: CDS2 (103805213), CDS1 (103811488).
* Phosphatidylcholine <=> Phosphatidate. Phosphatidylcholine + H2O <=> Phosphatidate + Choline (R01310, EC 3.1.4.4). Catalysed by phospholipase D1/2: PLD1; phospholipase D3/4: PLD4.
* Phosphatidate <=> 1-Acyl-sn-glycerol 3-phosphate. Phosphatidate + CoA <=> 1-Acyl-sn-glycerol 3-phosphate + Acyl-CoA (R02241, EC 2.3.1.51). Catalysed by lysophosphatidate acyltransferase: 103802300, AGPAT2 (103805061), AGPAT1 (103807259); lysocardiolipin and lysophospholipid acyltransferase: LCLAT1 (103799435); lysophospholipid acyltransferase 1/2: MBOAT1 (103800405); lysophosphatidic acid acyltransferase / lysophosphatidylinositol acyltransferase: AGPAT3 (103801223), AGPAT4 (103812174).
* 1,2-Diacyl-sn-glycerol <=> Phosphatidate. ATP + 1,2-Diacyl-sn-glycerol <=> ADP + Phosphatidate (R02240, EC 2.7.1.107). Catalysed by diacylglycerol kinase (ATP): DGKK (103797976), DGKZ (103799694), 103799961, DGKE (103803474), DGKD (103806687), DGKH (103808551), DGKI (103808657).
* Links Triacylglycerol and 1,2-Diacyl-sn-glycerol. Triacylglycerol + CoA <=> 1,2-Diacyl-sn-glycerol + Acyl-CoA (R02251, EC 2.3.1.20). Catalysed by diacylglycerol O-acyltransferase 2: DGAT2 (103810882), 103811539.
* Phosphatidylcholine <=> (9Z,12Z,15Z)-Octadecatrienoic acid. Phosphatidylcholine + H2O <=> 1-Acyl-sn-glycero-3-phosphocholine + (9Z,12Z,15Z)-Octadecatrienoic acid (R07859, EC 3.1.1.4). Catalysed by secretory phospholipase A2: PLA2G12A (103800808), 103802698, PLA2G10 (103804433), PLA2G12B (103805668), 103805714, PLA2G2D (103805715), 103806782, PLA2G1B (103811956); cytosolic phospholipase A2: 103800283, PLA2G4F (103801365), 103801366, 103801367, 103801370, PLA2G4B (103804138), PLA2G4A (103805177); calcium-independent phospholipase A2: PLA2G6 (103804860).
* Phosphatidylethanolamine <=> 1,2-Diacyl-sn-glycerol. Phosphatidylethanolamine + H2O <=> 1,2-Diacyl-sn-glycerol + Ethanolamine phosphate (R02052, EC 3.1.4.62). Catalysed by sphingomyelin synthase / ceramide phosphoethanolamine synthase / phosphatidylethanolamine phospholipase C: SGMS2 (103811801); ceramide phosphoethanolamine synthase / phosphatidylethanolamine phospholipase C: SAMD8 (103803472).
* Phosphatidylethanolamine <=> Phosphatidyl-N-methylethanolamine. S-Adenosyl-L-methionine + Phosphatidylethanolamine <=> S-Adenosyl-L-homocysteine + Phosphatidyl-N-methylethanolamine (R02056, EC 2.1.1.17). Catalysed by phosphatidylethanolamine/phosphatidyl-N-methylethanolamine N-methyltransferase: PEMT (103799185).
* Phosphatidyl-N-methylethanolamine <=> Phosphatidyl-N-dimethylethanolamine. S-Adenosyl-L-methionine + Phosphatidyl-N-methylethanolamine <=> S-Adenosyl-L-homocysteine + Phosphatidyl-N-dimethylethanolamine (R03424, EC 2.1.1.71). Catalysed by phosphatidylethanolamine/phosphatidyl-N-methylethanolamine N-methyltransferase: PEMT.
* Phosphatidyl-N-dimethylethanolamine <=> Phosphatidylcholine. S-Adenosyl-L-methionine + Phosphatidyl-N-dimethylethanolamine <=> S-Adenosyl-L-homocysteine + Phosphatidylcholine (R01320, EC 2.1.1.71). Catalysed by phosphatidylethanolamine/phosphatidyl-N-methylethanolamine N-methyltransferase: PEMT.
* Phosphatidylethanolamine <=> 1,2-Diacyl-sn-glycerol. CDP-ethanolamine + 1,2-Diacyl-sn-glycerol <=> CMP + Phosphatidylethanolamine (R02057, EC 2.7.8.1). Catalysed by ethanolaminephosphotransferase: 103803984, 103811414; choline/ethanolamine phosphotransferase: CEPT1 (103806042).
* Phosphatidylserine <=> Phosphatidylethanolamine. Phosphatidylethanolamine + L-Serine <=> Phosphatidylserine + Ethanolamine (R07376, EC 2.7.8.29). Catalysed by phosphatidylserine synthase 2: PTDSS2 (103803727).
* ADP <=> ATP. ATP + NDP <=> ADP + Nucleoside triphosphate (R00331, EC 2.7.4.6). Catalysed by nucleoside-diphosphate kinase: 103799356, NME6 (103801597), 103807800, 103808043, NME7 (103809524); adenylate/nucleoside-diphosphate kinase: AK9 (103800123).
* L-Ornithine <=> L-Glutamate 5-semialdehyde. L-Ornithine + 2-Oxoglutarate <=> L-Glutamate 5-semialdehyde + L-Glutamate (R00667, EC 2.6.1.13). Catalysed by ornithine--oxo-acid transaminase: OAT (103805444).
* L-Glutamate 5-semialdehyde <=> L-Glutamyl 5-phosphate. L-Glutamate 5-semialdehyde + Orthophosphate + NADP+ <=> L-Glutamyl 5-phosphate + NADPH + H+ (R03313, EC 1.2.1.41). Catalysed by delta-1-pyrroline-5-carboxylate synthetase: ALDH18A1.
* L-Ornithine <=> Putrescine. L-Ornithine <=> Putrescine + CO2 (R00670, EC 4.1.1.17). Catalysed by ornithine decarboxylase: ODC1 (103811403).
* N-Methylputrescine <=> 1-Methylpyrrolinium. N-Methylputrescine + Oxygen + H+ <=> 1-Methylpyrrolinium + Hydrogen peroxide + Ammonia (R04027, EC 1.4.3.21). Catalysed by primary-amine oxidase: 103808801.
* S-Adenosylmethioninamine + Putrescine <=> Spermidine. S-Adenosylmethioninamine + Putrescine <=> 5'-Methylthioadenosine + Spermidine (R01920, EC 2.5.1.16). Catalysed by spermidine synthase: SRM (103801713).
* sn-Glycerol 3-phosphate <=> Glycerone phosphate. sn-Glycerol 3-phosphate + NAD+ <=> Glycerone phosphate + NADH + H+ (R00842, EC 1.1.1.8). Catalysed by glycerol-3-phosphate dehydrogenase (NAD+): 103800017, 103805878, 103808135.
* sn-Glycerol 3-phosphate <=> Glycerone phosphate. sn-Glycerol 3-phosphate + FAD <=> Glycerone phosphate + FADH2 (R00848, EC 1.1.5.3). Catalysed by glycerol-3-phosphate dehydrogenase: GPD2 (103808746).
* sn-Glycerol 3-phosphate <=> 1-Acyl-sn-glycerol 3-phosphate. sn-Glycerol 3-phosphate + Acyl-CoA <=> 1-Acyl-sn-glycerol 3-phosphate + CoA (R00851, EC 2.3.1.15). Catalysed by glycerol-3-phosphate O-acyltransferase 1/2: 103800693; glycerol-3-phosphate O-acyltransferase 3/4: 103799027, GPAT3 (103802265), GPAT4 (103811216).
* D-Ribulose 5-phosphate <=> D-Xylulose 5-phosphate (R01529, EC 5.1.3.1). Catalysed by ribulose-phosphate 3-epimerase: 103802521.
* 4-Hydroxy-3-polyprenylbenzoate <=> 3,4-Dihydroxy-5-polyprenylbenzoate. 4-Hydroxy-3-polyprenylbenzoate + 2 Reduced [2Fe-2S] ferredoxin + Oxygen + 2 H+ <=> 3,4-Dihydroxy-5-polyprenylbenzoate + 2 Oxidized [2Fe-2S] ferredoxin + H2O (R08770, EC 1.14.15.45). Catalysed by 4-hydroxy-3-polyprenylbenzoate 5-hydroxylase / 2-methoxy-6-polyprenylphenol 4-hydroxylase: COQ6 (103805616).
* 3,4-Dihydroxy-5-polyprenylbenzoate <=> 3-Methoxy-4-hydroxy-5-polyprenylbenzoate. 3,4-Dihydroxy-5-polyprenylbenzoate + S-Adenosyl-L-methionine <=> 3-Methoxy-4-hydroxy-5-polyprenylbenzoate + S-Adenosyl-L-homocysteine (R08771, EC 2.1.1.114). Catalysed by polyprenyldihydroxybenzoate methyltransferase / 3-demethylubiquinol 3-O-methyltransferase: COQ3 (103801165).
* 3-Methoxy-4-hydroxy-5-polyprenylbenzoate <=> 2-Polyprenyl-6-methoxyphenol. 3-Methoxy-4-hydroxy-5-polyprenylbenzoate <=> 2-Polyprenyl-6-methoxyphenol + CO2 (R08772, EC 4.1.1.130). Catalysed by 4-hydroxy-3-methoxy-5-polyprenylbenzoate decarboxylase: COQ4 (103809275).
* 2-Polyprenyl-6-methoxyphenol <=> 2-Polyprenyl-6-methoxy-1,4-benzoquinone. 2-Polyprenyl-6-methoxyphenol + Oxygen <=> 2-Polyprenyl-6-methoxy-1,4-benzoquinone + H2O (R08773, EC 1.14.13.-). Catalysed by 4-hydroxy-3-polyprenylbenzoate 5-hydroxylase / 2-methoxy-6-polyprenylphenol 4-hydroxylase: COQ6.
* 2-Polyprenyl-6-methoxy-1,4-benzoquinone <=> 2-Polyprenyl-3-methyl-6-methoxy-1,4-benzoquinone. 2-Polyprenyl-6-methoxy-1,4-benzoquinone + S-Adenosyl-L-methionine <=> 2-Polyprenyl-3-methyl-6-methoxy-1,4-benzoquinone + S-Adenosyl-L-homocysteine (R08774). Catalysed by 2-methoxy-6-polyprenyl-1,4-benzoquinol methylase: COQ5.
* 2-Polyprenyl-3-methyl-6-methoxy-1,4-benzoquinone <=> 2-Polyprenyl-3-methyl-5-hydroxy-6-methoxy-1,4-benzoquinone. 2-Polyprenyl-3-methyl-6-methoxy-1,4-benzoquinone + Reduced acceptor + Oxygen <=> 2-Polyprenyl-3-methyl-5-hydroxy-6-methoxy-1,4-benzoquinone + Acceptor + H2O (R08775, EC 1.14.13.-). Catalysed by 3-demethoxyubiquinol 3-hydroxylase: COQ7.
* 2-Polyprenyl-3-methyl-5-hydroxy-6-methoxy-1,4-benzoquinone <=> Ubiquinone. 2-Polyprenyl-3-methyl-5-hydroxy-6-methoxy-1,4-benzoquinone + S-Adenosyl-L-methionine <=> Ubiquinone + S-Adenosyl-L-homocysteine (R08781, EC 2.1.1.64). Catalysed by polyprenyldihydroxybenzoate methyltransferase / 3-demethylubiquinol 3-O-methyltransferase: COQ3.
* 2-Polyprenyl-3-methyl-6-methoxy-1,4-benzoquinone <=> 2-Polyprenyl-3-methyl-5-hydroxy-6-methoxy-1,4-benzoquinone. 2-Polyprenyl-3-methyl-6-methoxy-1,4-benzoquinone + NADH + Oxygen <=> 2-Polyprenyl-3-methyl-5-hydroxy-6-methoxy-1,4-benzoquinone + NAD+ + H2O (R13408, EC 1.14.13.253). Catalysed by 3-demethoxyubiquinone 3-hydroxylase (NADH): COQ7.
* D-Fructose 6-phosphate <=> D-Fructose 1,6-bisphosphate. ATP + D-Fructose 6-phosphate <=> ADP + D-Fructose 1,6-bisphosphate (R00756, EC 2.7.1.11). Catalysed by 6-phosphofructokinase 1: PFKP (103798626), PFKL (103804402), PFKM (103808316).
* D-Fructose 1,6-bisphosphate <=> Glycerone phosphate + D-Glyceraldehyde 3-phosphate (R01068, EC 4.1.2.13). Catalysed by fructose-bisphosphate aldolase, class I: ALDOB (103800664), ALDOC (103805017).
* D-Glyceraldehyde 3-phosphate <=> Glycerone phosphate (R01015, EC 5.3.1.1). Catalysed by triosephosphate isomerase (TIM): TPI1 (103811331).
* D-Glyceraldehyde 3-phosphate <=> 3-Phospho-D-glyceroyl phosphate. D-Glyceraldehyde 3-phosphate + Orthophosphate + NAD+ <=> 3-Phospho-D-glyceroyl phosphate + NADH + H+ (R01061, EC 1.2.1.12). Catalysed by glyceraldehyde 3-phosphate dehydrogenase (phosphorylating): GAPDH (103810048).
* D-Glyceraldehyde 3-phosphate + D-Fructose 6-phosphate <=> D-Erythrose 4-phosphate + D-Xylulose 5-phosphate. D-Fructose 6-phosphate + D-Glyceraldehyde 3-phosphate <=> D-Erythrose 4-phosphate + D-Xylulose 5-phosphate (R01067, EC 2.2.1.1). Catalysed by transketolase: 103808453.
* D-Glyceraldehyde 3-phosphate + Sedoheptulose 7-phosphate <=> D-Xylulose 5-phosphate + D-Ribose 5-phosphate. Sedoheptulose 7-phosphate + D-Glyceraldehyde 3-phosphate <=> D-Ribose 5-phosphate + D-Xylulose 5-phosphate (R01641, EC 2.2.1.1). Catalysed by transketolase: 103808453.
* D-Ribose 5-phosphate <=> 5-Phospho-alpha-D-ribose 1-diphosphate. ATP + D-Ribose 5-phosphate <=> AMP + 5-Phospho-alpha-D-ribose 1-diphosphate (R01049, EC 2.7.6.1). Catalysed by ribose-phosphate pyrophosphokinase: 103800332, 103800548.
* D-Ribose 5-phosphate <=> D-Ribulose 5-phosphate (R01056, EC 5.3.1.6). Catalysed by ribose 5-phosphate isomerase A: RPIA (103809240).
* D-Glyceraldehyde 3-phosphate + Sedoheptulose 7-phosphate <=> D-Erythrose 4-phosphate + D-Fructose 6-phosphate. Sedoheptulose 7-phosphate + D-Glyceraldehyde 3-phosphate <=> D-Erythrose 4-phosphate + D-Fructose 6-phosphate (R08575, EC 2.2.1.2). Catalysed by transaldolase: TALDO1 (103797194).
* D-Fructose 6-phosphate <=> D-Fructose 1,6-bisphosphate. D-Fructose 1,6-bisphosphate + H2O <=> D-Fructose 6-phosphate + Orthophosphate (R00762, EC 3.1.3.11). Catalysed by fructose-1,6-bisphosphatase I: FBP1 (103805973), FBP2 (103805974).
* L-2-Aminoadipate <=> 2-Oxoadipate. L-2-Aminoadipate + 2-Oxoglutarate <=> 2-Oxoadipate + L-Glutamate (R01939, EC 2.6.1.39). Catalysed by kynurenine/2-aminoadipate aminotransferase: AADAT (103798327).
* 2-Oxoadipate <=> Glutaryl-CoA. 2-Oxoadipate + CoA + NAD+ <=> Glutaryl-CoA + CO2 + NADH + H+ (R01933, EC 1.2.1.-). Catalysed by dihydrolipoyl dehydrogenase: DLD; 2-oxoglutarate dehydrogenase E2 component (dihydrolipoamide succinyltransferase): DLST; 2-oxoadipate dehydrogenase E1 component: DHTKD1 (103802633).
* L-2-Aminoadipate 6-semialdehyde <=> N6-(L-1,3-Dicarboxypropyl)-L-lysine. N6-(L-1,3-Dicarboxypropyl)-L-lysine + NAD+ + H2O <=> L-Glutamate + L-2-Aminoadipate 6-semialdehyde + NADH + H+ (R02313, EC 1.5.1.9). Catalysed by alpha-aminoadipic semialdehyde synthase: AASS (103803905).
* N6-(L-1,3-Dicarboxypropyl)-L-lysine <=> L-Lysine. N6-(L-1,3-Dicarboxypropyl)-L-lysine + NADP+ + H2O <=> L-Lysine + 2-Oxoglutarate + NADPH + H+ (R00716, EC 1.5.1.8). Catalysed by alpha-aminoadipic semialdehyde synthase: AASS.
* L-2-Aminoadipate <=> L-2-Aminoadipate 6-semialdehyde. L-2-Aminoadipate 6-semialdehyde + NAD+ + H2O <=> L-2-Aminoadipate + NADH + H+ (R03102, EC 1.2.1.31). Catalysed by aldehyde dehydrogenase family 7 member A1: ALDH7A1.
* L-2-Aminoadipate <=> L-2-Aminoadipate 6-semialdehyde. L-2-Aminoadipate 6-semialdehyde + NADP+ + H2O <=> L-2-Aminoadipate + NADPH + H+ (R03103, EC 1.2.1.31). Catalysed by aldehyde dehydrogenase family 7 member A1: ALDH7A1.
* Cephalosporin C <=> (7R)-7-(5-Carboxy-5-oxopentanoyl)aminocephalosporinate. Cephalosporin C + H2O + Oxygen <=> (7R)-7-(5-Carboxy-5-oxopentanoyl)aminocephalosporinate + Ammonia + Hydrogen peroxide (R07400, EC 1.4.3.3). Catalysed by D-amino-acid oxidase: DAO (103801530).
* S-Adenosyl-L-methionine <=> S-Adenosylmethioninamine. S-Adenosyl-L-methionine + H+ <=> S-Adenosylmethioninamine + CO2 (R00178, EC 4.1.1.50). Catalysed by S-adenosylmethionine decarboxylase: AMD1 (103800798).
* L-Arginine <=> Urea + L-Ornithine. L-Arginine + H2O <=> L-Ornithine + Urea (R00551, EC 3.5.3.1). Catalysed by arginase: ARG2 (103804810).
* L-Arginine <=> L-Citrulline. 2 L-Arginine + 4 Oxygen + 3 NADPH + 3 H+ <=> 2 Nitric oxide + 2 L-Citrulline + 3 NADP+ + 4 H2O (R00557, EC 1.14.13.39). Catalysed by nitric-oxide synthase, brain: NOS1 (103801580); nitric-oxide synthase, inducible: NOS2 (103805056).
* L-Arginine <=> Agmatine. L-Arginine <=> Agmatine + CO2 (R00566, EC 4.1.1.19). Catalysed by arginine decarboxylase: AZIN2 (103801735).
* Propanoyl-CoA <=> (S)-Methylmalonyl-CoA. ATP + Propanoyl-CoA + HCO3- <=> ADP + Orthophosphate + (S)-Methylmalonyl-CoA (R01859, EC 6.4.1.3). Catalysed by propionyl-CoA carboxylase alpha subunit: PCCA (103804517); propionyl-CoA carboxylase beta subunit: PCCB (103799257).
* Isocitrate <=> 2-Oxoglutarate. Isocitrate + NAD+ <=> 2-Oxoglutarate + CO2 + NADH + H+ (R00709, EC 1.1.1.41). Catalysed by isocitrate dehydrogenase (NAD+): IDH3A (103807520), IDH3B (103809578).
* Isocitrate <=> Oxalosuccinate. Isocitrate + NADP+ <=> Oxalosuccinate + NADPH + H+ (R01899, EC 1.1.1.42). Catalysed by isocitrate dehydrogenase: 103804928, 103806746.
* Oxalosuccinate <=> 2-Oxoglutarate. Oxalosuccinate <=> 2-Oxoglutarate + CO2 (R00268, EC 1.1.1.42). Catalysed by isocitrate dehydrogenase: 103804928, 103806746.
* (S)-Malate <=> Fumarate. (S)-Malate <=> Fumarate + H2O (R01082, EC 4.2.1.2). Catalysed by fumarate hydratase, class II: FH (103803870).
* D-Glucose 1-phosphate <=> alpha-D-Glucose 6-phosphate (R00959, EC 5.4.2.2). Catalysed by phosphoglucomutase: PGM1 (103811719); phosphoglucomutase / phosphopentomutase: PGM2 (103809209).
* alpha-D-Glucose 6-phosphate <=> beta-D-Glucose 6-phosphate (R02739, EC 5.3.1.9). Catalysed by glucose-6-phosphate isomerase: GPI (103806290).
* beta-D-Glucose 6-phosphate <=> D-Glucono-1,5-lactone 6-phosphate. beta-D-Glucose 6-phosphate + NADP+ <=> D-Glucono-1,5-lactone 6-phosphate + NADPH + H+ (R02736, EC 1.1.1.363, 1.1.1.49). Catalysed by hexose-6-phosphate dehydrogenase: 103808221.
* D-Glucono-1,5-lactone 6-phosphate <=> 6-Phospho-D-gluconate. D-Glucono-1,5-lactone 6-phosphate + H2O <=> 6-Phospho-D-gluconate (R02035, EC 3.1.1.31). Catalysed by hexose-6-phosphate dehydrogenase: 103808221.
* 6-Phospho-D-gluconate <=> D-Ribulose 5-phosphate. 6-Phospho-D-gluconate + NADP+ <=> D-Ribulose 5-phosphate + CO2 + NADPH + H+ (R01528, EC 1.1.1.44). Catalysed by 6-phosphogluconate dehydrogenase: PGD (103808104).
* 6-Phospho-D-gluconate <=> D-Ribulose 5-phosphate. 6-Phospho-D-gluconate + NAD+ <=> D-Ribulose 5-phosphate + CO2 + NADH + H+ (R10221, EC 1.1.1.343). Catalysed by 6-phosphogluconate dehydrogenase: PGD.
* alpha-D-Glucose 6-phosphate <=> beta-D-Fructose 6-phosphate (R02740, EC 5.3.1.9). Catalysed by glucose-6-phosphate isomerase: GPI.
* alpha-D-Glucose 6-phosphate <=> D-Fructose 6-phosphate (R13199, EC 5.3.1.9). Catalysed by glucose-6-phosphate isomerase: GPI.
* D-Glucose 1-phosphate <=> D-Glucose 6-phosphate (R08639, EC 5.4.2.2). Catalysed by phosphoglucomutase: PGM1.
* D-Glucose 6-phosphate <=> D-Glucose. ATP + D-Glucose <=> ADP + D-Glucose 6-phosphate (R00299, EC 2.7.1.1, 2.7.1.2). Catalysed by hexokinase: 103802944, HKDC1 (103806257); glucokinase: GCK (103801984).
* D-Glucono-1,5-lactone <=> D-Gluconic acid. D-Glucono-1,5-lactone + H2O <=> D-Gluconic acid (R01519, EC 3.1.1.17). Catalysed by gluconolactonase: 103806475, 103809131.
* D-Gluconic acid <=> 6-Phospho-D-gluconate. ATP + D-Gluconic acid <=> ADP + 6-Phospho-D-gluconate (R01737, EC 2.7.1.12). Catalysed by gluconokinase: IDNK (103805781).
* D-Glucose 6-phosphate <=> D-Glucose. D-Glucose 6-phosphate + H2O <=> D-Glucose + Orthophosphate (R00303, EC 3.1.3.9). Catalysed by glucose-6-phosphatase: G6PC2 (103803588), G6PC1 (103808798), G6PC3 (103812038).
* D-Glucose 6-phosphate <=> D-Fructose 6-phosphate (R00771, EC 5.3.1.9). Catalysed by glucose-6-phosphate isomerase: GPI.
* D-Glucose 6-phosphate <=> 1D-myo-Inositol 3-phosphate (R07324, EC 5.5.1.4). Catalysed by myo-inositol-1-phosphate synthase: ISYNA1 (103797789).
* 1D-myo-Inositol 3-phosphate <=> myo-Inositol. 1D-myo-Inositol 3-phosphate + H2O <=> myo-Inositol + Orthophosphate (R01187, EC 3.1.3.25). Catalysed by myo-inositol-1(or 4)-monophosphatase: IMPA2 (103799601), IMPA1 (103811623).
* Starch <=> D-Glucose 1-phosphate. Starch + Orthophosphate <=> Amylose + D-Glucose 1-phosphate (R02111, EC 2.4.1.1). Catalysed by glycogen phosphorylase: PYGB (103802140), PYGL (103802435); glycogen debranching enzyme: AGL (103804557).
* Starch <=> Maltose + Dextrin. Starch <=> Dextrin + Maltose (R02112, EC 3.2.1.1). Catalysed by alpha-amylase: 103799749.
* Maltodextrin <=> Maltose. Maltodextrin + H2O <=> Maltose (R11262, EC 3.2.1.1). Catalysed by alpha-amylase: 103799749.
* Succinate <=> Succinyl-CoA. GTP + Succinate + CoA <=> GDP + Orthophosphate + Succinyl-CoA (R00432, EC 6.2.1.4). Catalysed by succinyl-CoA synthetase alpha subunit: SUCLG1 (103807534); succinyl-CoA synthetase beta subunit: SUCLA2 (103800296), SUCLG2 (103801847).
* Succinate <=> Succinyl-CoA. ITP + Succinate + CoA <=> IDP + Orthophosphate + Succinyl-CoA (R00727, EC 6.2.1.4). Catalysed by succinyl-CoA synthetase alpha subunit: SUCLG1; succinyl-CoA synthetase beta subunit: SUCLA2, SUCLG2.
* Succinate <=> Fumarate. Quinone + Succinate <=> Hydroquinone + Fumarate (R02164, EC 1.3.5.1). Catalysed by succinate dehydrogenase (ubiquinone) flavoprotein subunit: SDHA (103806741); succinate dehydrogenase (ubiquinone) iron-sulfur subunit: SDHB (103797531); succinate dehydrogenase (ubiquinone) membrane anchor subunit: SDHD (103810560).
* L-Threonine <=> 2-Oxobutanoate. L-Threonine <=> 2-Oxobutanoate + Ammonia (R00996, EC 4.3.1.19). Catalysed by threonine dehydratase: 103809219; L-serine/L-threonine ammonia-lyase: 103797579.
* Fe-coproporphyrin III <=> Coproporphyrin III. Fe-coproporphyrin III + 2 H+ <=> Coproporphyrin III + Fe2+ (R11329, EC 4.99.1.9). Catalysed by protoporphyrin/coproporphyrin ferrochelatase: FECH.
* Aminofructose 6-phosphate <=> Iminoerythrose 4-phosphate. Aminofructose 6-phosphate + D-Ribose 5-phosphate <=> Iminoerythrose 4-phosphate + Sedoheptulose 7-phosphate (R06590, EC 2.2.1.1). Catalysed by transketolase: 103808453.
* Cadaverine <=> 5-Aminopentanal. Cadaverine + H2O + Oxygen <=> 5-Aminopentanal + Ammonia + Hydrogen peroxide (R06740, EC 1.4.3.21). Catalysed by primary-amine oxidase: 103808801.
* AMP <=> ADP. ADP + H2O <=> AMP + Orthophosphate (R00122, EC 3.6.1.5). Catalysed by apyrase: ENTPD3, 103799950, 103806815, ENTPD1.
* AMP <=> ADP. ATP + AMP <=> 2 ADP (R00127, EC 2.7.4.3). Catalysed by adenylate kinase: AK5 (103798481), AK7 (103801345), AK4 (103802533), 103806346, AK8 (103806483), AK2 (103808780); adenylate kinase: AK6 (103807154); adenylate/nucleoside-diphosphate kinase: AK9.
* AMP <=> IMP. AMP + H2O <=> IMP + Ammonia (R00181, EC 3.5.4.6). Catalysed by AMP deaminase: AMPD3 (103799269), AMPD1 (103811224).
* IMP <=> 1-(5'-Phosphoribosyl)-5-formamido-4-imidazolecarboxamide. IMP + H2O <=> 1-(5'-Phosphoribosyl)-5-formamido-4-imidazolecarboxamide (R01127, EC 3.5.4.10). Catalysed by phosphoribosylaminoimidazolecarboxamide formyltransferase / IMP cyclohydrolase: ATIC (103810607).
* IMP <=> Xanthosine 5'-phosphate. IMP + NAD+ + H2O <=> Xanthosine 5'-phosphate + NADH + H+ (R01130, EC 1.1.1.205). Catalysed by IMP dehydrogenase: IMPDH2 (103800048).
* Xanthosine 5'-phosphate <=> Xanthine. Xanthosine 5'-phosphate + Diphosphate <=> Xanthine + 5-Phospho-alpha-D-ribose 1-diphosphate (R02142, EC 2.4.2.8). Catalysed by hypoxanthine phosphoribosyltransferase: 103799884, HPRT1 (103804040).
* Xanthosine 5'-phosphate <=> Xanthosine. Xanthosine 5'-phosphate + H2O <=> Xanthosine + Orthophosphate (R02719, EC 3.1.3.5). Catalysed by 5'-nucleotidase: NT5C (103799011), NT5C2 (103801808), 103807517, 103808960, NT5C1A (103810262), 103811195; 5'-nucleotidase: NT5E (103799861).
* Xanthosine <=> Xanthine. Xanthosine + Orthophosphate <=> Xanthine + alpha-D-Ribose 1-phosphate (R02297, EC 2.4.2.1). Catalysed by purine-nucleoside phosphorylase: PNP (103800447).
* AMP <=> ADP. Nucleoside triphosphate + AMP <=> NDP + ADP (R00333, EC 2.7.4.10). Catalysed by nucleoside-triphosphate--adenylate kinase: AK3 (103811357).
* L-Asparagine <=> L-Aspartate. L-Asparagine + H2O <=> L-Aspartate + Ammonia (R00485, EC 3.5.1.1). Catalysed by L-asparaginase / beta-aspartyl-peptidase: ASRGL1 (103802354).
* Sulfate <=> Adenylyl sulfate. ATP + Sulfate <=> Diphosphate + Adenylyl sulfate (R00529, EC 2.7.7.4). Catalysed by 3'-phosphoadenosine 5'-phosphosulfate synthase: 103808260, PAPSS2 (103810896).
* L-Asparagine <=> L-Aspartate. ATP + L-Aspartate + L-Glutamine + H2O <=> AMP + Diphosphate + L-Asparagine + L-Glutamate (R00578, EC 6.3.5.4). Catalysed by asparagine synthase (glutamine-hydrolysing): ASNS (103806259).
* N-Acetylornithine <=> L-Ornithine. N-Acetylornithine + H2O <=> Acetate + L-Ornithine (R00669, EC 3.5.1.14). Catalysed by aminoacylase: ACY1 (103807037).
* (S)-Lactate <=> Pyruvate. (S)-Lactate + NAD+ <=> Pyruvate + NADH + H+ (R00703, EC 1.1.1.27). Catalysed by L-lactate dehydrogenase: LDHB (103804828), 103811033.
* Ethanol <=> Acetaldehyde. Ethanol + NADP+ <=> Acetaldehyde + NADPH + H+ (R00746, EC 1.1.1.2). Catalysed by alcohol dehydrogenase (NADP+): AKR1A1 (103804596).
* Ethanol <=> Acetaldehyde. Ethanol + NAD+ <=> Acetaldehyde + NADH + H+ (R00754, EC 1.1.1.1). Catalysed by S-(hydroxymethyl)glutathione dehydrogenase / alcohol dehydrogenase: ADH5 (103799233); alcohol dehydrogenase 1/7: 103811314.
* 5-Phosphoribosylamine <=> 5-Phospho-alpha-D-ribose 1-diphosphate. 5-Phosphoribosylamine + Diphosphate + L-Glutamate <=> L-Glutamine + 5-Phospho-alpha-D-ribose 1-diphosphate + H2O (R01072, EC 2.4.2.14). Catalysed by amidophosphoribosyltransferase: PPAT (103808368).
* L-Leucine <=> 4-Methyl-2-oxopentanoate. L-Leucine + 2-Oxoglutarate <=> 4-Methyl-2-oxopentanoate + L-Glutamate (R01090, EC 2.6.1.42). Catalysed by branched-chain amino acid aminotransferase: BCAT1.
* Butanoyl-CoA <=> Crotonoyl-CoA. Butanoyl-CoA + FAD <=> FADH2 + Crotonoyl-CoA (R01175, EC 1.3.3.6, 1.3.8.1, 1.3.8.7). Catalysed by acyl-CoA oxidase: ACOX3, ACOX1; butyryl-CoA dehydrogenase: ACADS (103807704); acyl-CoA dehydrogenase: ACADM (103804802); short-chain 2-methylacyl-CoA dehydrogenase: ACADSB (103807993).
* alpha-D-Glucose <=> beta-D-Glucose (R01602, EC 5.1.3.3). Catalysed by aldose 1-epimerase: GALM (103806188).
* beta-D-Glucose <=> beta-D-Glucose 6-phosphate. ATP + beta-D-Glucose <=> ADP + beta-D-Glucose 6-phosphate (R01600, EC 2.7.1.1, 2.7.1.2). Catalysed by hexokinase: 103802944, HKDC1; glucokinase: GCK.
* beta-D-Glucose <=> beta-D-Glucose 6-phosphate. beta-D-Glucose + ADP <=> beta-D-Glucose 6-phosphate + AMP (R09086, EC 2.7.1.147). Catalysed by ADP-dependent glucokinase: ADPGK (103807503).
* alpha-D-Glucose <=> alpha-D-Glucose 6-phosphate. ATP + alpha-D-Glucose <=> ADP + alpha-D-Glucose 6-phosphate (R01786, EC 2.7.1.1, 2.7.1.2). Catalysed by hexokinase: 103802944, HKDC1; glucokinase: GCK.
* (S)-3-Hydroxybutanoyl-CoA <=> Acetoacetyl-CoA. (S)-3-Hydroxybutanoyl-CoA + NAD+ <=> Acetoacetyl-CoA + NADH + H+ (R01975, EC 1.1.1.35). Catalysed by 3-hydroxyacyl-CoA dehydrogenase: HADH (103808311); enoyl-CoA hydratase / 3-hydroxyacyl-CoA dehydrogenase / 3,2-trans-enoyl-CoA isomerase: EHHADH (103804661).
* 2-Hexaprenyl-3-methyl-5-hydroxy-6-methoxy-1,4-benzoquinone <=> Ubiquinone-6. 2-Hexaprenyl-3-methyl-5-hydroxy-6-methoxy-1,4-benzoquinone + S-Adenosyl-L-methionine <=> Ubiquinone-6 + S-Adenosyl-L-homocysteine (R02175, EC 2.1.1.64). Catalysed by polyprenyldihydroxybenzoate methyltransferase / 3-demethylubiquinol 3-O-methyltransferase: COQ3.
* Bilirubin <=> Bilirubin beta-diglucuronide. 2 UDP-glucuronate + Bilirubin <=> 2 UDP + Bilirubin beta-diglucuronide (R02389, EC 2.4.1.17). Catalysed by glucuronosyltransferase: 103808799, UGT2A2 (103808956), 103809656.
* Bilirubin beta-diglucuronide <=> D-Urobilinogen. Bilirubin beta-diglucuronide + 2 H2O + 3 Reduced acceptor <=> D-Urobilinogen + 2 D-Glucuronate + 3 Acceptor (R04979, EC 3.2.1.31). Catalysed by beta-glucuronidase: GUSB (103805955).
* Bilirubin <=> Biliverdin. Bilirubin + NAD+ <=> Biliverdin + NADH + H+ (R02391, EC 1.3.1.24). Catalysed by biliverdin reductase: BLVRA (103809049).
* Bilirubin <=> Biliverdin. Bilirubin + NADP+ <=> Biliverdin + NADPH + H+ (R02393, EC 1.3.1.24). Catalysed by biliverdin reductase: BLVRA.
* Long-chain acyl-CoA <=> Long-chain fatty acid. Long-chain acyl-CoA + H2O <=> Long-chain fatty acid + CoA (R09450, EC 3.1.2.2). Catalysed by acyl-coenzyme A thioesterase 7: ACOT7 (103799648).
* Long-chain acyl-CoA <=> Long-chain alcohol. Long-chain acyl-CoA + 2 NADPH + 2 H+ <=> Long-chain alcohol + 2 NADP+ + CoA (R10104, EC 1.2.1.84). Catalysed by alcohol-forming fatty acyl-CoA reductase: FAR1 (103797338), 103802454.
* (S)-3-Hydroxybutanoyl-CoA <=> Crotonoyl-CoA. (S)-3-Hydroxybutanoyl-CoA <=> Crotonoyl-CoA + H2O (R03026, EC 4.2.1.17). Catalysed by enoyl-CoA hydratase: ECHS1 (103809630); enoyl-CoA hydratase / 3-hydroxyacyl-CoA dehydrogenase / 3,2-trans-enoyl-CoA isomerase: EHHADH; enoyl-CoA hydratase / long-chain 3-hydroxyacyl-CoA dehydrogenase: HADHA (103811379).
* (S)-2-Methylbutanoyl-CoA <=> 2-Methylbut-2-enoyl-CoA. (S)-2-Methylbutanoyl-CoA + Acceptor <=> 2-Methylbut-2-enoyl-CoA + Reduced acceptor (R03172, EC 1.3.8.1, 1.3.8.5, 1.3.8.7). Catalysed by butyryl-CoA dehydrogenase: ACADS; acyl-CoA dehydrogenase: ACADM; short-chain 2-methylacyl-CoA dehydrogenase: ACADSB.
* Links (S)-2-Methylbutanoyl-CoA and CoA. (S)-2-Methylbutanoyl-CoA + Enzyme N6-(dihydrolipoyl)lysine <=> CoA + [Dihydrolipoyllysine-residue (2-methylpropanoyl)transferase] S-(2-methylbutanoyl)dihydrolipoyllysine (R03174, EC 2.3.1.168). Catalysed by 2-oxoisovalerate dehydrogenase E2 component (dihydrolipoyl transacylase): DBT (103797655).
* Calcidiol <=> Vitamin D3. Calcidiol + [Oxidized NADPH---hemoprotein reductase] + H2O <=> Vitamin D3 + [Reduced NADPH---hemoprotein reductase] + Oxygen (R03611, EC 1.14.14.24). Catalysed by vitamin D 25-hydroxylase: 103809552.
* 5-Phosphoribosylamine <=> 5'-Phosphoribosylglycinamide. ATP + 5-Phosphoribosylamine + Glycine <=> ADP + Orthophosphate + 5'-Phosphoribosylglycinamide (R04144, EC 6.3.4.13). Catalysed by phosphoribosylamine--glycine ligase / phosphoribosylglycinamide formyltransferase / phosphoribosylformylglycinamidine cyclo-ligase: GART (103803702), 103803703.
* 5'-Phosphoribosylglycinamide <=> 5'-Phosphoribosyl-N-formylglycinamide. 10-Formyltetrahydrofolate + 5'-Phosphoribosylglycinamide <=> Tetrahydrofolate + 5'-Phosphoribosyl-N-formylglycinamide (R04325, EC 2.1.2.2). Catalysed by phosphoribosylamine--glycine ligase / phosphoribosylglycinamide formyltransferase / phosphoribosylformylglycinamidine cyclo-ligase: GART, 103803703.
* 2-(Formamido)-N1-(5'-phosphoribosyl)acetamidine <=> Aminoimidazole ribotide. ATP + 2-(Formamido)-N1-(5'-phosphoribosyl)acetamidine <=> ADP + Orthophosphate + Aminoimidazole ribotide (R04208, EC 6.3.3.1). Catalysed by phosphoribosylamine--glycine ligase / phosphoribosylglycinamide formyltransferase / phosphoribosylformylglycinamidine cyclo-ligase: GART, 103803703.
* 1-(5-Phospho-D-ribosyl)-5-amino-4-imidazolecarboxylate <=> Aminoimidazole ribotide. 1-(5-Phospho-D-ribosyl)-5-amino-4-imidazolecarboxylate <=> Aminoimidazole ribotide + CO2 (R04209, EC 4.1.1.21). Catalysed by phosphoribosylaminoimidazole carboxylase / phosphoribosylaminoimidazole-succinocarboxamide synthase: PAICS (103810554).
* 1-(5-Phospho-D-ribosyl)-5-amino-4-imidazolecarboxylate <=> 1-(5'-Phosphoribosyl)-5-amino-4-(N-succinocarboxamide)-imidazole. ATP + 1-(5-Phospho-D-ribosyl)-5-amino-4-imidazolecarboxylate + L-Aspartate <=> ADP + Orthophosphate + 1-(5'-Phosphoribosyl)-5-amino-4-(N-succinocarboxamide)-imidazole (R04591, EC 6.3.2.6). Catalysed by phosphoribosylaminoimidazole carboxylase / phosphoribosylaminoimidazole-succinocarboxamide synthase: PAICS.
* 1-(5'-Phosphoribosyl)-5-amino-4-(N-succinocarboxamide)-imidazole <=> 1-(5'-Phosphoribosyl)-5-amino-4-imidazolecarboxamide. 1-(5'-Phosphoribosyl)-5-amino-4-(N-succinocarboxamide)-imidazole <=> Fumarate + 1-(5'-Phosphoribosyl)-5-amino-4-imidazolecarboxamide (R04559, EC 4.3.2.2). Catalysed by adenylosuccinate lyase: ADSL (103803113).
* 1-(5'-Phosphoribosyl)-5-amino-4-imidazolecarboxamide <=> 1-(5'-Phosphoribosyl)-5-formamido-4-imidazolecarboxamide. 10-Formyltetrahydrofolate + 1-(5'-Phosphoribosyl)-5-amino-4-imidazolecarboxamide <=> Tetrahydrofolate + 1-(5'-Phosphoribosyl)-5-formamido-4-imidazolecarboxamide (R04560, EC 2.1.2.3). Catalysed by phosphoribosylaminoimidazolecarboxamide formyltransferase / IMP cyclohydrolase: ATIC.
* (2S,3S)-3-Hydroxy-2-methylbutanoyl-CoA <=> 2-Methylacetoacetyl-CoA. (2S,3S)-3-Hydroxy-2-methylbutanoyl-CoA + NAD+ <=> 2-Methylacetoacetyl-CoA + NADH + H+ (R04203, EC 1.1.1.35). Catalysed by 3-hydroxyacyl-CoA dehydrogenase: HADH; enoyl-CoA hydratase / 3-hydroxyacyl-CoA dehydrogenase / 3,2-trans-enoyl-CoA isomerase: EHHADH.
* (2S,3S)-3-Hydroxy-2-methylbutanoyl-CoA <=> 2-Methylbut-2-enoyl-CoA. (2S,3S)-3-Hydroxy-2-methylbutanoyl-CoA <=> 2-Methylbut-2-enoyl-CoA + H2O (R04204, EC 4.2.1.17). Catalysed by enoyl-CoA hydratase: ECHS1; enoyl-CoA hydratase / 3-hydroxyacyl-CoA dehydrogenase / 3,2-trans-enoyl-CoA isomerase: EHHADH; enoyl-CoA hydratase / long-chain 3-hydroxyacyl-CoA dehydrogenase: HADHA.
* Lathosterol <=> 7-Dehydrocholesterol. Lathosterol + 2 Ferrocytochrome b5 + Oxygen + 2 H+ <=> 7-Dehydrocholesterol + 2 Ferricytochrome b5 + 2 H2O (R07215, EC 1.14.19.20). Catalysed by Delta7-sterol 5-desaturase: SC5D.
* 1,7-Dimethylxanthine <=> 5-Acetylamino-6-formylamino-3-methyluracil (R07940, EC 2.3.1.5). Catalysed by arylamine N-acetyltransferase: 103804389, 103804390, 103804391.
* 1,7-Dimethylxanthine <=> 1,7-Dimethyluric acid. 1,7-Dimethylxanthine + Oxygen + H2O <=> 1,7-Dimethyluric acid + Hydrogen peroxide (R07977, EC 1.17.3.2). Catalysed by xanthine dehydrogenase/oxidase: XDH (103807594).
* alpha-D-Glucose <=> alpha-D-Glucose 6-phosphate. alpha-D-Glucose + ADP <=> alpha-D-Glucose 6-phosphate + AMP (R09085, EC 2.7.1.147). Catalysed by ADP-dependent glucokinase: ADPGK.
* Very-long-chain (3R)-3-hydroxyacyl-CoA <=> Very-long-chain trans-2,3-dehydroacyl-CoA. Very-long-chain (3R)-3-hydroxyacyl-CoA <=> Very-long-chain trans-2,3-dehydroacyl-CoA + H2O (R10827, EC 4.2.1.134). Catalysed by very-long-chain (3R)-3-hydroxyacyl-CoA dehydratase: HACD4 (103798611), HACD1 (103801351), HACD2 (103803656), HACD3 (103803857).
* Very-long-chain trans-2,3-dehydroacyl-CoA <=> Very-long-chain acyl-CoA. Very-long-chain acyl-CoA + NADP+ <=> Very-long-chain trans-2,3-dehydroacyl-CoA + NADPH + H+ (R10828, EC 1.3.1.93). Catalysed by very-long-chain enoyl-CoA reductase: TECR (103802312).
* UDP-glucose <=> D-Glucose 1-phosphate. UDP-glucose + H2O <=> UMP + D-Glucose 1-phosphate (R00287, EC 3.6.1.9). Catalysed by ectonucleotide pyrophosphatase/phosphodiesterase family member 1/3: ENPP3 (103802678), ENPP1 (103810629).
* UDP-glucose <=> D-Glucose 1-phosphate. UTP + D-Glucose 1-phosphate <=> Diphosphate + UDP-glucose (R00289, EC 2.7.7.9). Catalysed by UTP--glucose-1-phosphate uridylyltransferase: UGP2 (103797374).
* UDP-glucose <=> Amylose. UDP-glucose + Amylose <=> UDP + Amylose (R00292, EC 2.4.1.11). Catalysed by glycogen synthase: GYS2 (103804827); glycogenin: GYG1 (103798681), 103807965.
* D-Fructose <=> D-Fructose 6-phosphate. ATP + D-Fructose <=> ADP + D-Fructose 6-phosphate (R00760, EC 2.7.1.1). Catalysed by hexokinase: 103802944, HKDC1.
* Sucrose <=> D-Fructose. Sucrose + H2O <=> D-Fructose + D-Glucose (R00801, EC 3.2.1.20). Catalysed by lysosomal alpha-glucosidase: GAA (103800648), 103808077; neutral alpha-glucosidase C: 103806978.
* Episterol + 2 Ferrocytochrome b5 + Oxygen + 2 H+ <=> 5,7,24(28)-Ergostatrienol + 2 Ferricytochrome b5 + 2 H2O (R07505). Catalysed by Delta7-sterol 5-desaturase: SC5D.
* Enzyme N6-(dihydrolipoyl)lysine + NAD+ <=> Enzyme N6-(lipoyl)lysine + NADH + H+ (R07618, EC 1.8.1.4). Catalysed by dihydrolipoyl dehydrogenase: DLD.

## Other genes on the map
* BPNT2 (103797773): inositol monophosphatase 3 [K15759; EC 3.1.3.7]

## Modules complete in this genome
* C10-C20 isoprenoid biosynthesis, non-plant eukaryotes (M00367)
